A KEGG organism pathway
Organism: Clostridium botulinum A ATCC 19397 (Prokaryotes > Bacteria > Clostridia > Clostridium)
Projected from a reference pathway through KEGG orthologs, so not all of it need apply to this organism.

Reaction sequence 1:
Step 1: Tetrahydrofolate <=> 5,10-Methylenetetrahydrofolate. 5,10-Methylenetetrahydrofolate + Glycine + H2O <=> Tetrahydrofolate + L-Serine (R00945, EC 2.1.2.1). Catalysed by glycine hydroxymethyltransferase: glyA (CLB_2536).
Step 2: 5,10-Methylenetetrahydrofolate <=> 5,10-Methenyltetrahydrofolate. 5,10-Methylenetetrahydrofolate + NADP+ <=> 5,10-Methenyltetrahydrofolate + NADPH (R01220, EC 1.5.1.5). Catalysed by methylenetetrahydrofolate dehydrogenase (NADP+) / methenyltetrahydrofolate cyclohydrolase: folD (CLB_1203).
Step 3: 5,10-Methenyltetrahydrofolate <=> 10-Formyltetrahydrofolate. 5,10-Methenyltetrahydrofolate + H2O <=> 10-Formyltetrahydrofolate + H+ (R01655, EC 3.5.4.9). Catalysed by methylenetetrahydrofolate dehydrogenase (NADP+) / methenyltetrahydrofolate cyclohydrolase: folD; methenyltetrahydrofolate cyclohydrolase: fchA (CLB_1202).
Step 4: 10-Formyltetrahydrofolate <=> Tetrahydrofolate. Tetrahydrofolate + Formate + ATP <=> ADP + Orthophosphate + 10-Formyltetrahydrofolate (R00943, EC 6.3.4.3). Catalysed by formate--tetrahydrofolate ligase: fhs (CLB_3598).

Further reactions:
L-Methionine => S-Adenosyl-L-methionine. Orthophosphate + Diphosphate + S-Adenosyl-L-methionine <=> ATP + L-Methionine + H2O (R00177, EC 2.5.1.6). Catalysed by S-adenosylmethionine synthetase: metK (CLB_0208).
5-Methyltetrahydrofolate <=> Tetrahydrofolate. 5-Methyltetrahydrofolate + L-Homocysteine <=> Tetrahydrofolate + L-Methionine (R00946, EC 2.1.1.13). Catalysed by 5-methyltetrahydrofolate--homocysteine methyltransferase: CLB_1641.
Tetrahydrofolate <=> 5,10-Methylenetetrahydrofolate. [Protein]-S8-aminomethyldihydrolipoyllysine + Tetrahydrofolate <=> Dihydrolipoylprotein + 5,10-Methylenetetrahydrofolate + Ammonia (R04125, EC 2.1.2.10). Catalysed by glycine cleavage system T protein (aminomethyltransferase): gcvT (CLB_0735).
5,10-Methylenetetrahydrofolate <=> Dihydrofolate. dUMP + 5,10-Methylenetetrahydrofolate <=> Dihydrofolate + dTMP (R02101, EC 2.1.1.45). Catalysed by thymidylate synthase: thyA (CLB_0810).
5,10-Methylenetetrahydrofolate <=> Tetrahydrofolate. 5,10-Methylenetetrahydrofolate + dUMP + NADPH + H+ <=> Tetrahydrofolate + dTMP + NADP+ (R06613, EC 2.1.1.148). Catalysed by thymidylate synthase (FAD): thyX (CLB_3559).
5,10-Methylenetetrahydrofolate => 5-Methyltetrahydrofolate. 5-Methyltetrahydrofolate + NAD+ <=> 5,10-Methylenetetrahydrofolate + NADH + H+ (R07168, EC 1.5.1.54). Catalysed by methylenetetrahydrofolate reductase (NADH): metF (CLB_1639).
5,10-Methenyltetrahydrofolate => Folinic acid. Folinic acid <=> 5,10-Methenyltetrahydrofolate + H2O (R02300, EC 2.1.2.10). Catalysed by glycine cleavage system T protein (aminomethyltransferase): gcvT.
Folinic acid => 5,10-Methenyltetrahydrofolate. ATP + Folinic acid + H+ <=> ADP + Orthophosphate + 5,10-Methenyltetrahydrofolate (R02301, EC 6.3.3.2). Catalysed by 5-formyltetrahydrofolate cyclo-ligase: CLB_2548.
5,10-Methenyltetrahydrofolate => Tetrahydrofolate. 5'-Phosphoribosylglycinamide + 5,10-Methenyltetrahydrofolate + H2O <=> 5'-Phosphoribosyl-N-formylglycinamide + Tetrahydrofolate (R04326, EC 2.1.2.2). Catalysed by phosphoribosylglycinamide formyltransferase 1: purN (CLB_2839).
10-Formyltetrahydrofolate <=> Tetrahydrofolate. 10-Formyltetrahydrofolate + 5'-Phosphoribosylglycinamide <=> Tetrahydrofolate + 5'-Phosphoribosyl-N-formylglycinamide (R04325, EC 2.1.2.2). Catalysed by phosphoribosylglycinamide formyltransferase 1: purN.
10-Formyltetrahydrofolate <=> Tetrahydrofolate. 10-Formyltetrahydrofolate + 1-(5'-Phosphoribosyl)-5-amino-4-imidazolecarboxamide <=> Tetrahydrofolate + 1-(5'-Phosphoribosyl)-5-formamido-4-imidazolecarboxamide (R04560, EC 2.1.2.3). Catalysed by phosphoribosylaminoimidazolecarboxamide formyltransferase / IMP cyclohydrolase: purH (CLB_2838).

Other genes on the map:
gcvPA (CLB_0737): glycine cleavage system P protein, subunit 1 [K00282; EC 1.4.4.2]
gcvPB (CLB_0738): glycine cleavage system P protein, subunit 2 [K00283; EC 1.4.4.2]
CLB_0739: glycine cleavage system, dihydrolipoamide dehydrogenase [K00382; EC 1.8.1.4]
acoL (CLB_1651): TPP-dependent acetoin dehydrogenase complex, E3 component, dihydrolipoyl dehydrogenase [K00382; EC 1.8.1.4]
gcvH (CLB_0736): glycine cleavage system H protein [K02437]

The pathway described above: One carbon pool by folate - Clostridium botulinum A ATCC 19397
KEGG pathway cba00670
Class: Metabolism > Metabolism of cofactors and vitamins

Modules complete in this genome:
C1-unit interconversion, prokaryotes (M00140)
Glycine cleavage system (M00621)
